iYL1228 strain model KP12796: Lipopolysaccharide Biosynthesis / Recycling
Organism: Klebsiella pneumoniae strain KP12796
43 reactions and 30 genes.

- ATP C10H12N5O13P3 [cytosol] + Core oligosaccharide lipid A [cytosol] + H2O [cytosol] -> ADP C10H12N5O10P2 [cytosol] + Core oligosaccharide lipid A [periplasm] + H+ [cytosol] + Phosphate [cytosol]. Core oligosaccharide lipid A transport via ABC system (periplasm), encoded by msbA.
- Core oligosaccharide lipid A + Undecaprenyl phosphate-4-amino-4-deoxy-L-arabinose -> 4-Amino-4-deoxy-L-arabinose modified core oligosaccharide lipid A + Undecaprenyl phosphate in the periplasm. 4-amino-4-deoxy-L-arabinotransferase (LPS lipid A modification, periplasmic face of membrane)), encoded by arnT.
- Undecaprenyl phosphate [periplasm] -> Undecaprenyl phosphate [cytosol]. Undecaprenyl phosphate transport (cytoplasm to periplasm), no gene assigned.
- Undecaprenyl phosphate + Uridine 5''-diphospho-{beta}-4-deoxy-4-formamido-L-arabinose -> Undecaprenyl phosphate-4-amino-4-formyl-L-arabinose + UDP C9H11N2O12P2 in the cytosol. Undecaprenyl phosphate-L-Ara4FN transferase, encoded by yfbF.
- H2O + Undecaprenyl phosphate-4-amino-4-formyl-L-arabinose -> Formate + Undecaprenyl phosphate-4-amino-4-deoxy-L-arabinose in the cytosol. Undecaprenyl phosphate-L-Ara4FN formylase, no gene assigned.
- Undecaprenyl-diphospho N-acetylglucosamine-N-acetylmannosaminuronate-N-acetamido-4,6-dideoxy-D-galactose [cytosol] -> Undecaprenyl-diphospho N-acetylglucosamine-N-acetylmannosaminuronate-N-acetamido-4,6-dideoxy-D-galactose [periplasm]. Enterobacterial common antigen transferase (flippase, cytoplasm to periplasm), encoded by wzx.
- 2 Undecaprenyl-diphospho N-acetylglucosamine-N-acetylmannosaminuronate-N-acetamido-4,6-dideoxy-D-galactose -> (enterobacterial common antigen)x2 undecaprenyl-diphosphate + H+ + Undecaprenyl diphosphate in the periplasm. Enterobacterial common antigen polymerase (periplasm), encoded by wzz and wzy.
- (enterobacterial common antigen)x2 undecaprenyl-diphosphate + Undecaprenyl-diphospho N-acetylglucosamine-N-acetylmannosaminuronate-N-acetamido-4,6-dideoxy-D-galactose -> (enterobacterial common antigen)x3 undecaprenyl-diphosphate + H+ + Undecaprenyl diphosphate in the periplasm. Enterobacterial common antigen polymerase (periplasm), encoded by wzz and wzy.
- (enterobacterial common antigen)x3 undecaprenyl-diphosphate + Undecaprenyl-diphospho N-acetylglucosamine-N-acetylmannosaminuronate-N-acetamido-4,6-dideoxy-D-galactose -> (enterobacterial common antigen)x4 undecaprenyl-diphosphate + H+ + Undecaprenyl diphosphate in the periplasm. Enterobacterial common antigen polymerase (periplasm), encoded by wzz and wzy.
- NAD+ + UDPgalacturonate <-> 2 H+ + NADH + UDP-D-glucuronate in the cytosol. UDP-galacturonate 4-epimerase, encoded by uge.
- NAD+ + UDP-D-glucuronate -> CO2 + NADH + UDP-4-keto-pyranose in the cytosol. UDP-glucuronate C-4'' decarboxylase (EC 1.1.1.305), encoded by yfbG.
- L-Glutamate + UDP-4-keto-pyranose <-> 2-Oxoglutarate + Uridine 5''-diphospho-{beta}-4-deoxy-4-amino-L-arabinose in the cytosol. UDP-4''-ketopentose:UDP-4-amino-4-deoxy-L-arabinose aminotransferase (EC 2.6.1.87), encoded by yfbE.
- 10-Formyltetrahydrofolate + Uridine 5''-diphospho-{beta}-4-deoxy-4-amino-L-arabinose -> H+ + 5,6,7,8-Tetrahydrofolate + Uridine 5''-diphospho-{beta}-4-deoxy-4-formamido-L-arabinose in the cytosol. UDP-L-Ara4N formyltransferase (EC 2.1.2.13), encoded by yfbG.
- KDO(2)-lipid IV(A) [periplasm] -> KDO(2)-lipid IV(A) [extracellular space]. KDO(2)-lipid IV A transport via vector (periplasm to extracellular), no gene assigned.
- D-Arabinose 5-phosphate + H2O + Phosphoenolpyruvate -> 3-Deoxy-D-manno-octulosonate 8-phosphate + Phosphate in the cytosol. 3-deoxy -D-manno-octulosonic -acid 8-phosphate synthase (EC 2.5.1.55), encoded by kdsA.
- H2O + 3-Deoxy-D-manno-octulosonate 8-phosphate -> 3-Deoxy-D-manno-2-octulosonate + Phosphate in the cytosol. 3-deoxy-manno-octulosonate-8-phosphatase (EC 3.1.3.45), encoded by yrbI.
- CTP C9H12N3O14P3 + 3-Deoxy-D-manno-2-octulosonate -> CMP-3-deoxy-D-manno-octulosonate + Diphosphate in the cytosol. 3-deoxy-manno-octulosonate cytidylyltransferase (EC 2.7.7.38), encoded by kdsB.
- CMP-3-deoxy-D-manno-octulosonate + 2,3,2'3'-Tetrakis(beta-hydroxymyristoyl)-D-glucosaminyl-1,6-beta-D-glucosamine 1,4'-bisphosphate -> CMP C9H12N3O8P + H+ + KDO-lipid IV(A) in the cytosol. 3-deoxy-D-manno-octulosonic acid transferase (EC 2.4.99.12), encoded by waaA.
- CMP-3-deoxy-D-manno-octulosonate + KDO-lipid IV(A) -> CMP C9H12N3O8P + H+ + KDO(2)-lipid IV(A) in the cytosol. 3-deoxy-D-manno-octulosonic acid transferase (EC 2.4.99.13), encoded by waaA.
- Dodecanoyl-ACP (n-C12:0ACP) + KDO(2)-lipid IV(A) -> Acyl carrier protein + KDO(2)-lipid IV(A) with laurate in the cytosol. Endotoxin Synthesis (lauroyl transferase) (EC 2.3.1.241), encoded by htrB.
- (R)-3-Hydroxytetradecanoyl-[acyl-carrier protein] + UDP-N-acetyl-D-glucosamine <-> Acyl carrier protein + UDP-3-O-(3-hydroxytetradecanoyl)-N-acetylglucosamine in the cytosol. UDP-N-acetylglucosamine acyltransferase (EC 2.3.1.129), encoded by lpxA.
- H2O + UDP-3-O-(3-hydroxytetradecanoyl)-N-acetylglucosamine -> Acetate + UDP-3-O-(3-hydroxytetradecanoyl)-D-glucosamine in the cytosol. UDP-3-O-acetylglucosamine deacetylase (EC 3.5.1.108), encoded by lpxC.
- (R)-3-Hydroxytetradecanoyl-[acyl-carrier protein] + UDP-3-O-(3-hydroxytetradecanoyl)-D-glucosamine -> Acyl carrier protein + H+ + UDP-2,3-bis(3-hydroxytetradecanoyl)glucosamine in the cytosol. UDP-3-O-(3-hydroxymyristoyl)glucosamine acyltransferase (EC 2.3.1.191), encoded by lpxD.
- 2,3-Bis(3-hydroxytetradecanoyl)-beta-D-glucosaminyl 1-phosphate + UDP-2,3-bis(3-hydroxytetradecanoyl)glucosamine -> H+ + Lipid A Disaccharide + UDP C9H11N2O12P2 in the cytosol. Lipid A disaccaride synthase (EC 2.4.1.182), encoded by lpxB.
- H2O + UDP-2,3-bis(3-hydroxytetradecanoyl)glucosamine -> 2 H+ + 2,3-Bis(3-hydroxytetradecanoyl)-beta-D-glucosaminyl 1-phosphate + UMP C9H11N2O9P in the cytosol. UDP-sugar hydrolase (EC 3.6.1.54), encoded by ybbF.
- KDO(2)-lipid IV(A) with laurate + Myristoyl-ACP (n-C14:0ACP) -> Acyl carrier protein + KDO(2)-lipid (A) in the cytosol. Endotoxin Synthesis (myristoyl transferase) (EC 2.3.1.243), encoded by msbB.
- ADP-L-glycero-D-manno-heptose + KDO(2)-lipid (A) -> ADP C10H12N5O10P2 + H+ + Heptosyl-kdo2-lipidA in the cytosol. Heptosyltransferase I (LPS core synthesis) (EC 2.4), encoded by waaC.
- ADP-L-glycero-D-manno-heptose + Heptosyl-kdo2-lipidA -> ADP C10H12N5O10P2 + H+ + Heptosyl-heptosyl-kdo2-lipidA in the cytosol. Heptosyltransferase II (LPS core synthesis) (EC 2), encoded by waaF.
- ATP C10H12N5O13P3 [cytosol] + H2O [cytosol] + KDO(2)-lipid (A) [cytosol] -> ADP C10H12N5O10P2 [cytosol] + H+ [cytosol] + KDO(2)-lipid (A) [periplasm] + Phosphate [cytosol]. Lipid A transport via ABC system (periplasm), encoded by msbA.
- KDO(2)-lipid (A) + Phosphatidylethanolamine (dihexadec-9enoyl, n-C16:1) -> 1,2-Diacyl-sn-glycerol (dihexadec-9-enoyl, n-C16:1) + Phosphoethanolamine KDO(2)-lipid (A) in the periplasm. Phosphoethanolamine transferase (c-C16:1), encoded by yhjW.
- KDO(2)-lipid (A) + Phosphatidylethanolamine (dioctadec-11-enoyl, n-C18:1) -> 1,2-Diacyl-sn-glycerol (dioctadec-11-enoyl, n-C18:1) + Phosphoethanolamine KDO(2)-lipid (A) in the periplasm. Phosphoethanolamine transferase (c-C16:1), encoded by yhjW.
- Cis-hexadec-9-enoyl-[acyl-carrier protein] (n-C16:1) + KDO(2)-lipid IV(A) -> Acyl carrier protein + KDO(2)-lipid IV(A) with palmitoleoyl in the cytosol. Endotoxin Synthesis (palmitoleoyl ACP), encoded by KPN_01167.
- KDO(2)-lipid IV(A) with palmitoleoyl + Myristoyl-ACP (n-C14:0ACP) -> Acyl carrier protein + Cold adapted KDO(2)-lipid (A) in the cytosol. Endotoxin Synthesis (myristoyl transferase), encoded by msbB.
- ATP C10H12N5O13P3 [cytosol] + H2O [cytosol] + Cold adapted KDO(2)-lipid (A) [cytosol] -> ADP C10H12N5O10P2 [cytosol] + H+ [cytosol] + Cold adapted KDO(2)-lipid (A) [periplasm] + Phosphate [cytosol]. Lipid (cold) A transport via ABC system (periplasm), encoded by msbA.
- Cold adapted KDO(2)-lipid (A) [periplasm] -> Cold adapted KDO(2)-lipid (A) [extracellular space]. Cold lipid A transport via vector (periplasm to extracellular), no gene assigned.
- Core oligosaccharide lipid A + H+ + Hexadecanoate (n-C16:0) -> H2O + Hepta-acylated core oligosaccharide lipid A (E. coli) in the extracellular space. Core oligosaccharide lipid A:hexadecanoate transferase (n-C16:0) (extracellular membrane), encoded by crcA.
- H+ + Hexadecanoate (n-C16:0) + KDO(2)-lipid (A) -> H2O + Hepta-acylated KDO(2)-lipid (A) in the extracellular space. Lipid A:hexadecanoate transferase (n-C16:0) (extracellular membrane), encoded by crcA.
- Sedoheptulose 7-phosphate -> D-Glycero-D-manno-heptose 7-phosphate in the cytosol. Sedoheptulose 7-phosphate isomerase (EC 5.3.1.28), encoded by lpcA.
- ATP C10H12N5O13P3 + D-Glycero-D-manno-heptose 7-phosphate -> ADP C10H12N5O10P2 + D-Glycero-D-manno-heptose 1,7-bisphosphate + H+ in the cytosol. D-glycero-D-manno-heptose 7-phosphate kinase, encoded by ygiE.
- D-Glycero-D-manno-heptose 1,7-bisphosphate + H2O -> D-Glycero-D-manno-heptose 1-phosphate + Phosphate in the cytosol. D-glycero-D-manno-heptose 1,7-bisphosphate phosphatase, encoded by gmhB.
- ATP C10H12N5O13P3 + D-Glycero-D-manno-heptose 1-phosphate + H+ -> ADP-D-glycero-D-manno-heptose + Diphosphate in the cytosol. D-glycero-D-manno-hepose 1-phosphate adenyltransferase (EC 2.7.7.70), encoded by ygiE.
- ADP-D-glycero-D-manno-heptose -> ADP-L-glycero-D-manno-heptose in the cytosol. ADP-D-glycero-D-manno-heptose epimerase (EC 5.1.3.20), encoded by hldD.
- ADP-L-glycero-D-manno-heptose + Phospho-heptosyl-heptosyl-kdo2-lipidA -> ADP C10H12N5O10P2 + H+ + Heptosyl-phospho-heptosyl-heptosyl-kdo2-lipidA in the cytosol. Heptosyltransferase III (LPS core synthesis), encoded by waaQ.

Genes: hldD, msbA, wzz, wzy, wzx, htrB, msbB, KPN_01167, uge, ygiE, gmhB, waaC, waaF, waaQ, kdsB, yrbI, kdsA, arnT, crcA, lpxB, waaA, yhjW, lpcA, lpxD, lpxA, yfbG, yfbE, lpxC, yfbF, ybbF